KBase model GCF_000014505.1: Reactions with no subsystem (part 2 of 2)
Organism: Pediococcus pentosaceus ATCC 25745
234 reactions and 170 genes.

reaction | equation | compartment | EC | gene rule | PMID
rxn05375_c0: 10-methyl-dodecanoyl-ACP:malonyl-[acyl-carrier-protein] C-acyltransferase (decarboxylating) | Malonyl-acyl-carrierprotein- + 10-methyl-dodecanoyl-ACP → CO2 + ACP + 12-methyl-3-oxo-tetra-decanoyl-ACP | cytosol | 2.3.1.0 | PEPE_RS07330 and fabF and PEPE_RS04150 | -
rxn05376_c0: 12-methyl-3-oxo-tetra-decanoyl-ACP:NADP+ oxidoreductase | NADPH + H+ + 12-methyl-3-oxo-tetra-decanoyl-ACP ⇌ NADP + 12-methyl-3-hydroxy-tetra-decanoyl-ACP | cytosol | 1.1.1.0 | PEPE_RS04380 and fabG | -
rxn05377_c0: 12-methyl-3-hydroxy-tetra-decanoyl-ACP hydro-lyase | 12-methyl-3-hydroxy-tetra-decanoyl-ACP → H2O + 12-methyl-trans-tetra-dec-2-enoyl-ACP | cytosol | 4.2.1.0 | - | -
rxn05437_c0: 12-methyl-trans-tetra-dec-2-enoyl-ACP:NAD+ oxidoreductase (A-specific) | NADH + H+ + 12-methyl-trans-tetra-dec-2-enoyl-ACP → NAD + 12-methyl-tetra-decanoyl-ACP | cytosol | 1.3.1.0 | fabI | -
rxn05379_c0: 12-methyl-tetra-decanoyl-ACP:malonyl-[acyl-carrier-protein] C-acyltransferase (decarboxylating) | Malonyl-acyl-carrierprotein- + 12-methyl-tetra-decanoyl-ACP → CO2 + ACP + 14-methyl-3-oxo-hexa-decanoyl-ACP | cytosol | 2.3.1.0 | PEPE_RS04150 and PEPE_RS07330 and fabF | -
rxn05380_c0: 14-methyl-3-oxo-hexa-decanoyl-ACP:NADP+ oxidoreductase | NADPH + H+ + 14-methyl-3-oxo-hexa-decanoyl-ACP ⇌ NADP + 14-methyl-3-hydroxy-hexa-decanoyl-ACP | cytosol | 1.1.1.0 | PEPE_RS04380 and fabG | -
rxn05381_c0: 14-methyl-3-hydroxy-hexa-decanoyl-ACP hydro-lyase | 14-methyl-3-hydroxy-hexa-decanoyl-ACP → H2O + 14-methyl-trans-hexa-dec-2-enoyl-ACP | cytosol | 4.2.1.0 | - | -
rxn05438_c0: 14-methyl-trans-hexa-dec-2-enoyl-ACP:NAD+ oxidoreductase (A-specific) | NADH + H+ + 14-methyl-trans-hexa-dec-2-enoyl-ACP → NAD + 14-methyl-hexa-decanoyl-ACP | cytosol | 1.3.1.0 | fabI | -
rxn13783_c0: DNA replication | → DNA replication | cytosol | - | holB and dnaI and dnaA and dnaN and priA and PEPE_RS04935 and parC and PEPE_RS03695 and PEPE_RS04295 and PEPE_RS05240 and topA and gyrB and PEPE_RS00040 and pcrA and dnaE and gyrA and parE and hbs and smc and ligA and holA and dnaX and scpB and dnaG | -
rxn12637_c0: aminopeptidase | H2O + gly-asp-L ⇌ Glycine + L-Aspartate | cytosol | 3.4.13.18 | map | -
rxn12846_c0: Gly-Phe aminopeptidase | H2O + Gly-Phe ⇌ Glycine + L-Phenylalanine | cytosol | 3.4.11.2 | map | -
rxn12641_c0: aminopeptidase | H2O + L-alanylglycine ⇌ Glycine + L-Alanine | cytosol | 3.4.13.18 | map | -
rxn12847_c0: Gly-Try aminopeptidase | H2O + Gly-Tyr ⇌ Glycine + L-Tyrosine | cytosol | 3.4.11.2 | map | -
rxn12646_c0: aminopeptidase | H2O + Gly-Gln ⇌ Glycine + L-Glutamine | cytosol | 3.4.13.18 | map | -
rxn12844_c0: Gly-Cys aminopeptidase | H2O + Gly-Cys ⇌ Glycine + L-Cysteine | cytosol | 3.4.11.2 | map | -
rxn12634_c0: methionyl aminopeptidase | H2O + gly-glu-L ⇌ L-Glutamate + Glycine | cytosol | - | map | -
rxn01210_c0: 10-Formyltetrahydrofolate:L-glutamate ligase (ADP-forming) | ATP + L-Glutamate + 10-Formyltetrahydrofolate → ADP + Phosphate + H+ + 10-Formyl-THF-L-glutamate | cytosol | 6.3.2.12, 6.3.2.17 | PEPE_RS06250 | -
rxn12640_c0: methionyl aminopeptidase | H2O + ala-L-glu-L ⇌ L-Glutamate + L-Alanine | cytosol | - | map | -
rxn02339_c0: 4-Hydroxy-L-glutamate:2-oxoglutarate aminotransferase | 2-Oxoglutarate + 4-Hydroxy-L-glutamate ⇌ L-Glutamate + 4-Hydroxy-2-oxoglutarate | cytosol | 2.6.1.23 | PEPE_RS01220 and PEPE_RS00640 | -
rxn12644_c0: methionyl aminopeptidase | H2O + ala-L-Thr-L ⇌ L-Alanine + L-Threonine | cytosol | - | map | -
rxn12639_c0: aminopeptidase | H2O + Ala-Gln ⇌ L-Alanine + L-Glutamine | cytosol | 3.4.13.18 | map | -
rxn12633_c0: aminopeptidase | H2O + ala-L-asp-L ⇌ L-Alanine + L-Aspartate | cytosol | 3.4.13.18 | map | -
rxn12642_c0: aminopeptidase | H2O + Ala-His ⇌ L-Alanine + L-Histidine | cytosol | 3.4.13.18 | map | -
rxn12636_c0: methionyl aminopeptidase | H2O + H+ + met-L-ala-L ⇌ L-Alanine + L-Methionine | cytosol | - | map | -
rxn01645_c0: L-2,4-Diaminobutanoate:pyruvate aminotransferase | L-Alanine + L-Aspartate4-semialdehyde → Pyruvate + L-2,4-Diaminobutyrate | cytosol | 2.6.1.46 | - | -
rxn02185_c0: 2-Acetolactate pyruvate-lyase (carboxylating) | TPP + ALCTT ⇌ Pyruvate + 2-Hydroxyethyl-ThPP | cytosol | 2.2.1.6 | alsS | -
rxn03194_c0: (S)-2-Aceto-2-hydroxybutanoate pyruvate-lyase (carboxylating) | 2-Oxobutyrate + 2-Hydroxyethyl-ThPP → TPP + 2-Aceto-2-hydroxybutanoate | cytosol | 2.2.1.6 | - | -
rxn12635_c0: aminopeptidase | H2O + Gly-Met ⇌ Glycine + L-Methionine | cytosol | 3.4.13.18 | map | -
rxn12845_c0: Gly-Leu aminopeptidase | H2O + Gly-Leu ⇌ Glycine + L-Leucine | cytosol | 3.4.11.2 | map | -
rxn12645_c0: methionyl aminopeptidase | H2O + gly-asn-L ⇌ Glycine + L-Asparagine | cytosol | - | map | -
rxn05227_c0: Aspartate oxidase | FAD + L-Aspartate → FADH2 + Iminoaspartate | cytosol | - | - | -
rxn11258_c0: para-aminobenzoate synthetase component II | L-Glutamine + Chorismate → Pyruvate + L-Glutamate + H+ + ABEE | cytosol | - | - | -
rxn02113_c0: 2-Acetolactate carboxy-lyase | H+ + ALCTT → CO2 + ACTN | cytosol | 4.1.1.5 | budA | -
rxn10060_c0: NAD kinase (dTTP) | NAD + TTP ⇌ NADP + H+ + dTDP | cytosol | 2.7.1.23 | PEPE_RS05810 | -
rxn12638_c0: methionyl aminopeptidase | H2O + gly-pro-L → Glycine + L-Proline | cytosol | - | map | -
rxn05229_c0: NCAIR synthetase and NCAIR mutase | ATP + H2CO3 + AIR → ADP + Phosphate + H+ + 5'-Phosphoribosyl-4-carboxy-5-aminoimidazole | cytosol | - | PEPE_RS06655 and purE and purK | -
rxn05450_c0: 14-methyl-trans-pentadec-2-enoyl-ACP:NAD+ oxidoreductase (A-specific) | NADH + H+ + 14-methyl-trans-pentadec-2-enoyl-ACP → NAD + 14-methyl-pentadecanoyl-ACP | cytosol | 1.3.1.0 | fabI | -
rxn06673_c0: Acetyl-CoA:carbon-dioxide ligase (ADP-forming) | Acetyl-CoA + Carboxybiotin-carboxyl-carrier protein → Malonyl-CoA + Holo-[carboxylase] | cytosol | 6.4.1.2 | accA and PEPE_RS04190 | -
rxn05448_c0: 10-methyl-trans-undec-2-enoyl-ACP:NAD+ oxidoreductase (A-specific) | NADH + H+ + 10-methyl-trans-undec-2-enoyl-ACP → NAD + 10-methyl-undecanoyl-ACP | cytosol | 1.3.1.0 | fabI | -
rxn05425_c0: 10-methyl-undecanoyl-ACP:malonyl-[acyl-carrier-protein] C-acyltransferase (decarboxylating) | Malonyl-acyl-carrierprotein- + 10-methyl-undecanoyl-ACP → CO2 + ACP + 12-methyl-3-oxo-tridecanoyl-ACP | cytosol | 2.3.1.0 | PEPE_RS04150 and PEPE_RS07330 and fabF | -
rxn05426_c0: 12-methyl-3-oxo-tridecanoyl-ACP:NADP+ oxidoreductase | NADPH + H+ + 12-methyl-3-oxo-tridecanoyl-ACP ⇌ NADP + 12-methyl-3-hydroxy-tridecanoyl-ACP | cytosol | 1.1.1.0 | PEPE_RS04380 and fabG | -
rxn05446_c0: 6-methyl-trans-hept-2-enoyl-ACP:NAD+ oxidoreductase (A-specific) | NADH + H+ + 6-methyl-trans-hept-2-enoyl-ACP → NAD + 6-methyl-heptanoyl-ACP | cytosol | 1.3.1.0 | fabI | -
rxn05417_c0: 6-methyl-heptanoyl-ACP:malonyl-[acyl-carrier-protein] C-acyltransferase (decarboxylating) | Malonyl-acyl-carrierprotein- + 6-methyl-heptanoyl-ACP → CO2 + ACP + 8-methyl-3-oxo-nonanoyl-ACP | cytosol | 2.3.1.0 | PEPE_RS07330 and fabF and PEPE_RS04150 | -
rxn05418_c0: 8-methyl-3-oxo-nonanoyl-ACP:NADP+ oxidoreductase | NADPH + H+ + 8-methyl-3-oxo-nonanoyl-ACP ⇌ NADP + 8-methyl-3-hydroxy-nonanoyl-ACP | cytosol | 1.1.1.0 | PEPE_RS04380 and fabG | -
rxn09562_c0: guanylate kinase (GMP:dATP) | H+ + dATP + GMP ⇌ GDP + dADP | cytosol | - | gmk and PEPE_RS01900 | -
rxn01259_c0: Isomaltose 6-alpha-D-glucanohydrolase | H2O + Brachiose → 2 D-Glucose | cytosol | 3.2.1.10 | PEPE_RS02555 | -
rxn00223_c0: D-glucose aldose-ketose-isomerase | D-Glucose ⇌ D-Fructose | cytosol | 5.3.1.5 | xylA | -
rxn00547_c0: ATP:D-fructose 6-phosphotransferase | ATP + D-Fructose ⇌ ADP + H+ + D-fructose-6-phosphate | cytosol | 2.7.1.1, 2.7.1.4 | PEPE_RS02530 and scrK | -
rxn00559_c0: D-mannose-6-phosphate aldose-ketose-isomerase | D-mannose-6-phosphate ⇌ D-fructose-6-phosphate | cytosol | 5.3.1.8 | manA | -
rxn00558_c0: D-glucose-6-phosphate aldose-ketose-isomerase | D-glucose-6-phosphate ⇌ D-fructose-6-phosphate | cytosol | 5.3.1.9 | PEPE_RS06545 | -
rxn13784_c0: RNA transcription | → RNA transcription | cytosol | - | rnc and trmD and rpoB and PEPE_RS05170 and rpoD and walK and vicR and PEPE_RS06745 and rnpA and rpoC and nusA | -
rxn12643_c0: aminopeptidase | H2O + Ala-Leu → L-Alanine + L-Leucine | cytosol | 3.4.13.18 | map | -
rxn10294_c0: isotetradecanoyl-lipoteichoic acid synthesis (n=24), linked, unsubstituted | 24 CDPglycerol + Diglucosyl-1,2 diisotetradecanoylglycerol ⇌ 24 CMP + 24 H+ + Isotetradecanoyllipoteichoic acid (n=24), linked, unsubstituted | cytosol | 2.7.8.12 | PEPE_RS09025 and PEPE_RS05370 | -
rxn10321_c0: isotetradecanoyl-lipoteichoic acid synthesis (n=24), unlinked, D-alanine substituted | 24 ATP + 24 D-Alanine + Isotetradecanoyllipoteichoic acid (n=24), linked, unsubstituted → 24 PPi + 24 AMP + 48 H+ + Isotetradecanoyllipoteichoic acid (n=24), linked, D-alanine substituted | cytosol | - | dltD | -
rxn10303_c0: isotetradecanoyl-lipoteichoic acid synthesis (n=24), linked, glucose substituted | 24 UDP-glucose + Isotetradecanoyllipoteichoic acid (n=24), linked, unsubstituted ⇌ 24 UDP + Isotetradecanoyllipoteichoic acid (n=24), linked, glucose substituted | cytosol | 2.4.1.52 | PEPE_RS01105 and PEPE_RS01110 | -
rxn10312_c0: isotetradecanoyl-lipoteichoic acid synthesis (n=24), linked, N-acetylglucosamine substituted | 24 UDP-N-acetylglucosamine + Isotetradecanoyllipoteichoic acid (n=24), linked, unsubstituted ⇌ 24 UDP + Isotetradecanoyllipoteichoic acid (n=24), linked, N-acetyl-D-glucosamine | cytosol | 2.7.8.- | PEPE_RS02090 | -
rxn13782_c0: Protein biosynthesis | → Protein biosynthesis | cytosol | - | rplC and rplE and rplF and metG and PEPE_RS06255 and alaS and rplT and rpsI and gatC and rpsU and ileS and rplW and rplI and rpsM and rpsE and rpsN and rpsP and rpmF and argS and thrS and rpsH and glyQ and rplA and rplL and rpsD and rpsR and rpmH and gltX and rpsF and rpsL and rplO and rpsG and hisS and rpsQ and pheS and rpsB and PEPE_RS07615 and rplV and rpsT and rplJ and fmt and pheT and cysS and rpmB and aspS and rplQ and rpmG and rpmI and asnS and leuS and rpsO and glyS and rpsJ and rpmA and rplU and gatB and trpS and rplP and rplM and serS and lysS and rplB and rplS and rplX and tilS and rpsK and rpsC and rpmD and rplR and rplN and rpsS and gatA and rpmJ and rplD and tyrS and PEPE_RS06810 and rpmC | -
rxn09989_c0: Maltodextrin glucosidase (dextrin) | 5 H2O + Dextrin → 6 D-Glucose | cytosol | - | PEPE_RS02555 | -
rxn05460_c0: 3-Oxooctodecanoyl-ACP:malonyl-[acyl-carrier-protein] C-acyltransferase (decarboxylating) | hexadecanoyl-acp + Malonyl-acyl-carrierprotein- → CO2 + ACP + 3-Oxooctodecanoyl-ACP | cytosol | 2.3.1.0 | PEPE_RS07330 and fabF and PEPE_RS04150 | -
rxn05461_c0: 3-Hydroxyoctodecanoyl-ACP:NADP+ oxidoreductase | NADPH + H+ + 3-Oxooctodecanoyl-ACP ⇌ NADP + 3-Hydroxyoctodecanoyl-ACP | cytosol | 1.1.1.0 | PEPE_RS04380 and fabG | -
rxn04132_c0: rxn04132 | H2O + 5-Hydroxyisourate → CO2 + H+ + (R)-Allantoin | cytosol | - | - | -
rxn10296_c0: anteisopentadecanoyl-lipoteichoic acid synthesis (n=24), linked, unsubstituted | 24 CDPglycerol + Diglucosyl-1,2 dianteisopentadecanoylglycerol ⇌ 24 CMP + 24 H+ + Anteisopentadecanoyllipoteichoic acid (n=24), linked, unsubstituted | cytosol | 2.7.8.12 | PEPE_RS09025 and PEPE_RS05370 | -
rxn10314_c0: anteisopentadecanoyl-lipoteichoic acid synthesis (n=24), linked, N-acetylglucosamine substituted | 24 UDP-N-acetylglucosamine + Anteisopentadecanoyllipoteichoic acid (n=24), linked, unsubstituted ⇌ 24 UDP + Anteisopentadecanoyllipoteichoic acid (n=24), linked, N-acetyl-D-glucosamine | cytosol | 2.7.8.- | PEPE_RS02090 | -
rxn10305_c0: anteisopentadecanoyl-lipoteichoic acid synthesis (n=24), linked, glucose substituted | 24 UDP-glucose + Anteisopentadecanoyllipoteichoic acid (n=24), linked, unsubstituted ⇌ 24 UDP + Anteisopentadecanoyllipoteichoic acid (n=24), linked, glucose substituted | cytosol | 2.4.1.52 | PEPE_RS01105 and PEPE_RS01110 | -
rxn10323_c0: anteisopentadecanoyl-lipoteichoic acid synthesis (n=24), unlinked, D-alanine substituted | 24 ATP + 24 D-Alanine + Anteisopentadecanoyllipoteichoic acid (n=24), linked, unsubstituted → 24 PPi + 24 AMP + 47 H+ + Anteisopentadecanoyllipoteichoic acid (n=24), linked, D-alanine substituted | cytosol | - | dltD | -
rxn05445_c0: 4-methyl-trans-pent-2-enoyl-ACP:NAD+ oxidoreductase (A-specific) | NADH + H+ + 4-methyl-trans-pent-2-enoyl-ACP → NAD + 4-methyl-pentanoyl-ACP | cytosol | 1.3.1.0 | fabI | -
rxn05413_c0: 4-methyl-pentanoyl-ACP:malonyl-[acyl-carrier-protein] C-acyltransferase (decarboxylating) | Malonyl-acyl-carrierprotein- + 4-methyl-pentanoyl-ACP → CO2 + ACP + 6-methyl-3-oxo-heptanoyl-ACP | cytosol | 2.3.1.0 | PEPE_RS04150 and PEPE_RS07330 and fabF | -
rxn05414_c0: 6-methyl-3-oxo-heptanoyl-ACP:NADP+ oxidoreductase | NADPH + H+ + 6-methyl-3-oxo-heptanoyl-ACP ⇌ NADP + 6-methyl-3-hydroxy-heptanoyl-ACP | cytosol | 1.1.1.0 | PEPE_RS04380 and fabG | -
rxn05449_c0: 12-methyl-trans-tridec-2-enoyl-ACP:NAD+ oxidoreductase (A-specific) | NADH + H+ + 12-methyl-trans-tridec-2-enoyl-ACP → NAD + 12-methyl-tridecanoyl-ACP | cytosol | 1.3.1.0 | fabI | -
rxn05429_c0: 12-methyl-tridecanoyl-ACP:malonyl-[acyl-carrier-protein] C-acyltransferase (decarboxylating) | Malonyl-acyl-carrierprotein- + 12-methyl-tridecanoyl-ACP → CO2 + ACP + 14-methyl-3-oxo-pentadecanoyl-ACP | cytosol | 2.3.1.0 | PEPE_RS04150 and PEPE_RS07330 and fabF | -
rxn05430_c0: 14-methyl-3-oxo-pentadecanoyl-ACP:NADP+ oxidoreductase | NADPH + H+ + 14-methyl-3-oxo-pentadecanoyl-ACP ⇌ NADP + 14-methyl-3-hydroxy-pentadecanoyl-ACP | cytosol | 1.1.1.0 | PEPE_RS04380 and fabG | -
rxn10202_c0: glycerol-3-phosphate: acyl-coa acyltransferase (16:0) | H+ + Glycerol-3-phosphate + Palmitoyl-CoA → CoA + 1-hexadecanoyl-sn-glycerol 3-phosphate | cytosol | 2.3.1.15 | plsY and plsX | -
rxn10211_c0: palmitoyl-1-acylglycerol-3-phosphate O-acyltransferase | Palmitoyl-CoA + 1-hexadecanoyl-sn-glycerol 3-phosphate → CoA + 1,2-dihexadecanoyl-sn-glycerol 3-phosphate | cytosol | 2.3.1.51 | PEPE_RS04235 | -
rxn10295_c0: isopentadecanoyl-lipoteichoic acid synthesis (n=24), linked, unsubstituted | 24 CDPglycerol + Diglucosyl-1,2 diisopentadecanoylglycerol ⇌ 24 CMP + 24 H+ + Isopentadecanoyllipoteichoic acid (n=24), linked, unsubstituted | cytosol | 2.7.8.12 | PEPE_RS05370 and PEPE_RS09025 | -
rxn10304_c0: isopentadecanoyl-lipoteichoic acid synthesis (n=24), linked, glucose substituted | 24 UDP-glucose + Isopentadecanoyllipoteichoic acid (n=24), linked, unsubstituted ⇌ 24 UDP + Isopentadecanoyllipoteichoic acid (n=24), linked, glucose substituted | cytosol | 2.4.1.52 | PEPE_RS01105 and PEPE_RS01110 | -
rxn10322_c0: isopentadecanoyl-lipoteichoic acid synthesis (n=24), unlinked, D-alanine substituted | 24 ATP + 24 D-Alanine + Isopentadecanoyllipoteichoic acid (n=24), linked, unsubstituted → 24 PPi + 24 AMP + 48 H+ + Isopentadecanoyllipoteichoic acid (n=24), linked, D-alanine substituted | cytosol | - | dltD | -
rxn10313_c0: isopentadecanoyl-lipoteichoic acid synthesis (n=24), linked, N-acetylglucosamine substituted | 24 UDP-N-acetylglucosamine + Isopentadecanoyllipoteichoic acid (n=24), linked, unsubstituted ⇌ 24 UDP + Isopentadecanoyllipoteichoic acid (n=24), linked, N-acetyl-D-glucosamine | cytosol | 2.7.8.- | PEPE_RS02090 | -
rxn01241_c0: Dihydrolipoamide:NAD+ oxidoreductase | NAD + Dihydrolipoamide ⇌ NADH + H+ + Lipoamide | cytosol | 1.8.1.4 | lpdA or PEPE_RS02595 | -
rxn00608_c0: 6-phospho-beta-D-glucosyl-(1->4)-D-glucose 6-phosphoglucohydrolase | H2O + cellobiose 6-phoshate → D-Glucose + D-glucose-6-phosphate | cytosol | 3.2.1.86 | PEPE_RS00525 and PEPE_RS08635 and PEPE_RS02835 and PEPE_RS07785 and PEPE_RS01395 | -
rxn05447_c0: 8-methyl-trans-non-2-enoyl-ACP:NAD+ oxidoreductase (A-specific) | NADH + H+ + 8-methyl-trans-non-2-enoyl-ACP → NAD + 8-methyl-nonanoyl-ACP | cytosol | 1.3.1.0 | fabI | -
rxn05421_c0: 8-methyl-nonanoyl-ACP:malonyl-[acyl-carrier-protein] C-acyltransferase (decarboxylating) | Malonyl-acyl-carrierprotein- + 8-methyl-nonanoyl-ACP → CO2 + ACP + 10-methyl-3-oxo-undecanoyl-ACP | cytosol | 2.3.1.0 | PEPE_RS04150 and PEPE_RS07330 and fabF | -
rxn05422_c0: 10-methyl-3-oxo-undecanoyl-ACP:NADP+ oxidoreductase | NADPH + H+ + 10-methyl-3-oxo-undecanoyl-ACP ⇌ NADP + 10-methyl-3-hydroxy-undecanoyl-ACP | cytosol | 1.1.1.0 | PEPE_RS04380 and fabG | -
rxn10290_c0: myristoyl-lipoteichoic acid synthesis (n=24), linked, unsubstituted | 24 CDPglycerol + Diglucosyl-1,2 dimyristoylglycerol ⇌ 24 CMP + 24 H+ + Myristoyllipoteichoic acid (n=24), linked, unsubstituted | cytosol | 2.7.8.12 | PEPE_RS09025 and PEPE_RS05370 | -
rxn10317_c0: myristoyl-lipoteichoic acid synthesis (n=24), unlinked, D-alanine substituted | 24 ATP + 24 D-Alanine + Myristoyllipoteichoic acid (n=24), linked, unsubstituted → 24 PPi + 24 AMP + 50 H+ + Myristoyllipoteichoic acid (n=24), linked, D-alanine substituted | cytosol | - | dltD | -
rxn10299_c0: myristoyl-lipoteichoic acid synthesis (n=24), linked, glucose substituted | 24 UDP-glucose + Myristoyllipoteichoic acid (n=24), linked, unsubstituted ⇌ 24 UDP + Myristoyllipoteichoic acid (n=24), linked, glucose substituted | cytosol | 2.4.1.52 | PEPE_RS01105 and PEPE_RS01110 | -
rxn10308_c0: myristoyl-lipoteichoic acid synthesis (n=24), linked, N-acetylglucosamine substituted | 24 UDP-N-acetylglucosamine + Myristoyllipoteichoic acid (n=24), linked, unsubstituted ⇌ 24 UDP + Myristoyllipoteichoic acid (n=24), linked, N-acetyl-D-glucosamine | cytosol | 2.7.8.- | PEPE_RS02090 | -
rxn10192_c0: CDP-glycerol:poly(glycerophosphate) glycerophosphotransferase | 45 CDPglycerol + N-Acetyl-beta-D-mannosaminyl-1,4-N-acetyl-D- glucosaminyldiphosphoundecaprenol ⇌ 45 CMP + 45 H+ + Prenol-45n teichoic acid | cytosol | 2.7.8.12 | PEPE_RS05375 and PEPE_RS05370 and PEPE_RS09025 | -
rxn10193_c0: Poly(glycerol-phosphate) alpha-glucosyltransferase | 45 UDP-glucose + Prenol-45n teichoic acid ⇌ 45 UDP + Prenol-45n teichoic acid-glucose substituted | cytosol | 2.4.1.52 | PEPE_RS01105 and PEPE_RS01110 | -
rxn10191_c0: D-alanine-poly(phosphoribitol) ligase | 45 ATP + 45 D-Alanine + Prenol-45n teichoic acid → 45 PPi + 45 AMP + 90 H+ + Prenol-45n teichoic acid-alanine substituted | cytosol | 6.1.1.13 | dltA and dltB and dltC and dltD | -
rxn04133_c0: rxn04133 | H2O + 5-Hydroxyisourate → CO2 + H+ + Allantoin | cytosol | - | - | -
rxn10289_c0: palmitoyl-lipoteichoic acid synthesis (n=24), linked, unsubstituted | 24 CDPglycerol + Diglucosyl-1,2 dipalmitoylglycerol ⇌ 24 CMP + 24 H+ + Palmitoyllipoteichoic acid (n=24), linked, unsubstituted | cytosol | 2.7.8.12 | PEPE_RS09025 and PEPE_RS05370 | -
rxn10298_c0: palmitoyl-lipoteichoic acid synthesis (n=24), linked, glucose substituted | 24 UDP-glucose + Palmitoyllipoteichoic acid (n=24), linked, unsubstituted ⇌ 24 UDP + Palmitoyllipoteichoic acid (n=24), linked, glucose substituted | cytosol | 2.4.1.52 | PEPE_RS01105 and PEPE_RS01110 | -
rxn10307_c0: palmitoyl-lipoteichoic acid synthesis (n=24), linked, N-acetylglucosamine substituted | 24 UDP-N-acetylglucosamine + Palmitoyllipoteichoic acid (n=24), linked, unsubstituted ⇌ 24 UDP + Palmitoyllipoteichoic acid (n=24), linked, N-acetyl-D-glucosamine | cytosol | 2.7.8.- | PEPE_RS02090 | -
rxn10316_c0: palmitoyl-lipoteichoic acid synthesis (n=24), unlinked, D-alanine substituted | 24 ATP + 24 D-Alanine + Palmitoyllipoteichoic acid (n=24), linked, unsubstituted → 24 PPi + 24 AMP + 48 H+ + Palmitoyllipoteichoic acid (n=24), linked, D-alanine substituted | cytosol | - | dltD | -
rxn05464_c0: trans-Octodec-2-enoyl-ACP:NAD+ oxidoreductase (A-specific) | NADH + H+ + trans-Octodec-2-enoyl-ACP → NAD + Octodecanoyl-ACP | cytosol | 1.3.1.0 | fabI | -
rxn12239_c0: 4-hydroxy-benzyl-alcohol dehydrogenase | NAD + 4-Hydroxy-benzylalcohol → NADH + H+ + p-Hydroxybenzaldehyde | cytosol | - | - | -
rxn10197_c0: TECA4S | H2O + 30 UDP-glucose + 30 UDP-N-acetyl-D-galactosamine → 30 UDP + 30 H+ + 30 UMP + tcam | cytosol | - | - | -
rxn10283_c0: isoheptadecanoyl-UDP-glucosyltransferase (monoglucosyl) | UDP-glucose + 1,2-Diisoheptadecanoyl-sn-glycerol → UDP + Monoglucosyl-1,2 diisoheptadecanoylglycerol | cytosol | - | - | -
rxn10274_c0: isoheptadecanoyl-UDP-glucosyltransferase (diglucosyl) | UDP-glucose + Monoglucosyl-1,2 diisoheptadecanoylglycerol → UDP + Diglucosyl-1,2 diisoheptadecanoylglycerol | cytosol | - | - | -
rxn10292_c0: isoheptadecanoyl-lipoteichoic acid synthesis (n=24), linked, unsubstituted | 24 CDPglycerol + Diglucosyl-1,2 diisoheptadecanoylglycerol ⇌ 24 CMP + 24 H+ + Isoheptadecanoyllipoteichoic acid (n=24), linked, unsubstituted | cytosol | 2.7.8.12 | PEPE_RS09025 and PEPE_RS05370 | -
rxn10310_c0: isoheptadecanoyl-lipoteichoic acid synthesis (n=24), linked, N-acetylglucosamine substituted | 24 UDP-N-acetylglucosamine + Isoheptadecanoyllipoteichoic acid (n=24), linked, unsubstituted ⇌ 24 UDP + Isoheptadecanoyllipoteichoic acid (n=24), linked, N-acetyl-D-glucosamine | cytosol | 2.7.8.- | PEPE_RS02090 | -
rxn10301_c0: isoheptadecanoyl-lipoteichoic acid synthesis (n=24), linked, glucose substituted | 24 UDP-glucose + Isoheptadecanoyllipoteichoic acid (n=24), linked, unsubstituted ⇌ 24 UDP + Isoheptadecanoyllipoteichoic acid (n=24), linked, glucose substituted | cytosol | 2.4.1.52 | PEPE_RS01105 and PEPE_RS01110 | -
rxn10319_c0: isoheptadecanoyl-lipoteichoic acid synthesis (n=24), unlinked, D-alanine substituted | 24 ATP + 24 D-Alanine + Isoheptadecanoyllipoteichoic acid (n=24), linked, unsubstituted → 24 PPi + 24 AMP + 48 H+ + Isoheptadecanoyllipoteichoic acid (n=24), linked, D-alanine substituted | cytosol | - | dltD | -
rxn02268_c0: (S)-2-methylbutanoyl-CoA:oxygen 2,3-oxidoreductase | 2 H2O + 2 Tiglyl-CoA → O2 + 2 2-Methylbutyryl-CoA | cytosol | 1.3.99.2 | - | -
rxn00703_c0: alpha-D-Glucose-1-phosphate:alpha-D-glucose-1-phosphate 4-alpha-D-glucosyltransferase (dephosphorylating) | 2 Phosphate + Maltose → H2O + 2 Glucose-1-phosphate | cytosol | 2.4.1.139 | - | -
rxn12224_c0: 2-octaprenyl-6-methoxyphenol hydroxylase | O2 + 2-Octaprenyl-6-methoxyphenol → H2O + 2-Octaprenyl-6-methoxy-1,4-benzoquinone | cytosol | - | - | -
rxn12008_c0: rxn12008 | Isopentenyldiphosphate + all-trans-Heptaprenyl diphosphate → PPi + H+ + Farnesylfarnesylgeraniol | cytosol | 2.5.1.- | - | -
rxn10282_c0: stearoyl-UDP-glucosyltransferase (monoglucosyl) | UDP-glucose + 1,2-Diacyl-sn-glycerol dioctadecanoyl → UDP + Monoglucosyl-1,2 distearoylglycerol | cytosol | - | - | -
rxn10273_c0: stearoyl-UDP-glucosyltransferase (diglucosyl) | UDP-glucose + Monoglucosyl-1,2 distearoylglycerol → UDP + Diglucosyl-1,2 distearoylglycerol | cytosol | - | - | -
rxn10291_c0: stearoyl-lipoteichoic acid synthesis (n=24), linked, unsubstituted | 24 CDPglycerol + Diglucosyl-1,2 distearoylglycerol ⇌ 24 CMP + 24 H+ + Stearoyllipoteichoic acid (n=24), linked, unsubstituted | cytosol | 2.7.8.12 | PEPE_RS05370 and PEPE_RS09025 | -
rxn10309_c0: stearoyl-lipoteichoic acid synthesis (n=24), linked, N-acetylglucosamine substituted | 24 UDP-N-acetylglucosamine + Stearoyllipoteichoic acid (n=24), linked, unsubstituted ⇌ 24 UDP + Stearoyllipoteichoic acid (n=24), linked, N-acetyl-D-glucosamine | cytosol | 2.7.8.- | PEPE_RS02090 | -
rxn10300_c0: stearoyl-lipoteichoic acid synthesis (n=24), linked, glucose substituted | 24 UDP-glucose + Stearoyllipoteichoic acid (n=24), linked, unsubstituted ⇌ 24 UDP + Stearoyllipoteichoic acid (n=24), linked, glucose substituted | cytosol | 2.4.1.52 | PEPE_RS01105 and PEPE_RS01110 | -
rxn10318_c0: stearoyl-lipoteichoic acid synthesis (n=24), unlinked, D-alanine substituted | 24 ATP + 24 D-Alanine + Stearoyllipoteichoic acid (n=24), linked, unsubstituted → 24 PPi + 24 AMP + 48 H+ + Stearoyllipoteichoic acid (n=24), linked, D-alanine substituted | cytosol | - | dltD | -
rxn12225_c0: 2-octaprenylphenol hydroxylase | O2 + 2 2-Octaprenylphenol → 2 2-Octaprenyl-6-hydroxyphenol | cytosol | - | - | -
rxn10284_c0: anteisoheptadecanoyl-UDP-glucosyltransferase (monoglucosyl) | UDP-glucose + 1,2-Dianteisoheptadecanoyl-sn-glycerol → UDP + Monoglucosyl-1,2 dianteisoheptadecanoylglycerol | cytosol | - | - | -
rxn10275_c0: anteisoheptadecanoyl-UDP-glucosyltransferase (diglucosyl) | UDP-glucose + Monoglucosyl-1,2 dianteisoheptadecanoylglycerol → UDP + Diglucosyl-1,2 dianteisoheptadecanoylglycerol | cytosol | - | - | -
rxn10293_c0: anteisoheptadecanoyl-lipoteichoic acid synthesis (n=24), linked, unsubstituted | 24 CDPglycerol + Diglucosyl-1,2 dianteisoheptadecanoylglycerol ⇌ 24 CMP + 24 H+ + Anteisoheptadecanoyllipoteichoic acid (n=24), linked, unsubstituted | cytosol | 2.7.8.12 | PEPE_RS09025 and PEPE_RS05370 | -
rxn10311_c0: anteisoheptadecanoyl-lipoteichoic acid synthesis (n=24), linked, N-acetylglucosamine substituted | 24 UDP-N-acetylglucosamine + Anteisoheptadecanoyllipoteichoic acid (n=24), linked, unsubstituted ⇌ 24 UDP + Anteisoheptadecanoyllipoteichoic acid (n=24), linked, N-acetyl-D-glucosamine | cytosol | 2.7.8.- | PEPE_RS02090 | -
rxn10302_c0: anteisoheptadecanoyl-lipoteichoic acid synthesis (n=24), linked, glucose substituted | 24 UDP-glucose + Anteisoheptadecanoyllipoteichoic acid (n=24), linked, unsubstituted ⇌ 24 UDP + Anteisoheptadecanoyllipoteichoic acid (n=24), linked, glucose substituted | cytosol | 2.4.1.52 | PEPE_RS01105 and PEPE_RS01110 | -
rxn10320_c0: anteisoheptadecanoyl-lipoteichoic acid synthesis (n=24), unlinked, D-alanine substituted | 24 ATP + 24 D-Alanine + Anteisoheptadecanoyllipoteichoic acid (n=24), linked, unsubstituted → 24 PPi + 24 AMP + 48 H+ + Anteisoheptadecanoyllipoteichoic acid (n=24), linked, D-alanine substituted | cytosol | - | dltD | -
rxn00137_c0: Adenosine 3',5'-bisphosphate 3'-phosphohydrolase | H2O + Adenosine 3-5-bisphosphate → Phosphate + AMP | cytosol | 3.1.3.7 | - | -
rxn07438_c0: peptide-methionine:thioredoxin-disulfide S-oxidoreductase | H2O + trdox + Peptide-L-methionine ⇌ trdrd + Peptide-L-methionine (R)-S-oxide | cytosol | 1.8.4.12 | msrB | -
rxn09296_c0: hydrogen peroxide reductase (thioredoxin) | H2O2 + trdrd → 2 H2O + trdox | cytosol | 1.11.1.- | trxA and trxA | -
rxn11676_c0: acetyl-phosphate ammonia:thioredoxin disulfide oxidoreductase(glycine-forming) | H2O + NH3 + Acetylphosphate + trdox → Phosphate + Glycine + H+ + trdrd | cytosol | 1.21.4.2 | - | -